Pathway: Biosynthesis of secondary metabolites - Tessaracoccus lapidicaptus (part 3 of 3)
KEGG pathway tla01110
Organism: Tessaracoccus lapidicaptus (Prokaryotes > Bacteria > Actinomycetota > Tessaracoccus)
Projected from a reference pathway through KEGG orthologs, so not all of it need apply to this organism.

Further reactions:
L-Glutamate 5-semialdehyde <=> L-Glutamyl 5-phosphate. L-Glutamate 5-semialdehyde + Orthophosphate + NADP+ <=> L-Glutamyl 5-phosphate + NADPH + H+ (R03313, EC 1.2.1.41). Catalysed by glutamate-5-semialdehyde dehydrogenase: proA (TLA_TLA_02750).
N-Acetyl-L-glutamate 5-semialdehyde <=> N-Acetyl-L-glutamate 5-phosphate. N-Acetyl-L-glutamate 5-semialdehyde + Orthophosphate + NADP+ <=> N-Acetyl-L-glutamate 5-phosphate + NADPH + H+ (R03443, EC 1.2.1.38). Catalysed by N-acetyl-gamma-glutamyl-phosphate reductase: argC (TLA_TLA_00511).
sn-Glycerol 3-phosphate <=> Glycerone phosphate. sn-Glycerol 3-phosphate + NAD+ <=> Glycerone phosphate + NADH + H+ (R00842, EC 1.1.1.94). Catalysed by glycerol-3-phosphate dehydrogenase (NAD(P)+): gpsA (TLA_TLA_02118).
sn-Glycerol 3-phosphate <=> Glycerone phosphate. sn-Glycerol 3-phosphate + NADP+ <=> Glycerone phosphate + NADPH + H+ (R00844, EC 1.1.1.94). Catalysed by glycerol-3-phosphate dehydrogenase (NAD(P)+): gpsA.
sn-Glycerol 3-phosphate <=> Glycerone phosphate. sn-Glycerol 3-phosphate + FAD <=> Glycerone phosphate + FADH2 (R00848, EC 1.1.5.3). Catalysed by glycerol-3-phosphate dehydrogenase: glpD2 (TLA_TLA_01639), glpA (TLA_TLA_01685); glycerol-3-phosphate dehydrogenase subunit B: glpB (TLA_TLA_01684); glycerol-3-phosphate dehydrogenase subunit C: glpC (TLA_TLA_01683).
D-Ribulose 5-phosphate <=> D-Xylulose 5-phosphate (R01529, EC 5.1.3.1). Catalysed by ribulose-phosphate 3-epimerase: rpe (TLA_TLA_00169).
2-Polyprenyl-6-methoxy-1,4-benzoquinone <=> 2-Polyprenyl-3-methyl-6-methoxy-1,4-benzoquinone. 2-Polyprenyl-6-methoxy-1,4-benzoquinone + S-Adenosyl-L-methionine <=> 2-Polyprenyl-3-methyl-6-methoxy-1,4-benzoquinone + S-Adenosyl-L-homocysteine (R08774). Catalysed by demethylmenaquinone methyltransferase / 2-methoxy-6-polyprenyl-1,4-benzoquinol methylase: menG_2.
D-Fructose 6-phosphate <=> D-Fructose 1,6-bisphosphate. ATP + D-Fructose 6-phosphate <=> ADP + D-Fructose 1,6-bisphosphate (R00756, EC 2.7.1.11). Catalysed by 6-phosphofructokinase 1: pfkA (TLA_TLA_02976); ATP-dependent phosphofructokinase / diphosphate-dependent phosphofructokinase: pfkA2 (TLA_TLA_02072).
D-Fructose 1,6-bisphosphate <=> Glycerone phosphate + D-Glyceraldehyde 3-phosphate (R01068, EC 4.1.2.13). Catalysed by fructose-bisphosphate aldolase, class I: fda (TLA_TLA_00624); fructose-bisphosphate aldolase, class II: fba_1 (TLA_TLA_01137).
D-Glyceraldehyde 3-phosphate <=> Glycerone phosphate (R01015, EC 5.3.1.1). Catalysed by triosephosphate isomerase (TIM): tpiA (TLA_TLA_02655).
D-Glyceraldehyde 3-phosphate <=> 3-Phospho-D-glyceroyl phosphate. D-Glyceraldehyde 3-phosphate + Orthophosphate + NAD+ <=> 3-Phospho-D-glyceroyl phosphate + NADH + H+ (R01061, EC 1.2.1.12). Catalysed by glyceraldehyde 3-phosphate dehydrogenase (phosphorylating): gap1 (TLA_TLA_02653).
D-Glyceraldehyde 3-phosphate + D-Fructose 6-phosphate <=> D-Erythrose 4-phosphate + D-Xylulose 5-phosphate. D-Fructose 6-phosphate + D-Glyceraldehyde 3-phosphate <=> D-Erythrose 4-phosphate + D-Xylulose 5-phosphate (R01067, EC 2.2.1.1). Catalysed by transketolase: tkt_1 (TLA_TLA_00911), dxs_2 (TLA_TLA_01386), tkt_2 (TLA_TLA_01387), dxs_3 (TLA_TLA_02239), fas2 (TLA_TLA_02240).
D-Glyceraldehyde 3-phosphate + Sedoheptulose 7-phosphate <=> D-Xylulose 5-phosphate + D-Ribose 5-phosphate. Sedoheptulose 7-phosphate + D-Glyceraldehyde 3-phosphate <=> D-Ribose 5-phosphate + D-Xylulose 5-phosphate (R01641, EC 2.2.1.1). Catalysed by transketolase: tkt_1, dxs_2, tkt_2, dxs_3, fas2.
D-Ribose 5-phosphate <=> 5-Phospho-alpha-D-ribose 1-diphosphate. ATP + D-Ribose 5-phosphate <=> AMP + 5-Phospho-alpha-D-ribose 1-diphosphate (R01049, EC 2.7.6.1). Catalysed by ribose-phosphate pyrophosphokinase: prs_1 (TLA_TLA_00981), prs_2 (TLA_TLA_01746).
D-Ribose 5-phosphate <=> D-Ribulose 5-phosphate (R01056, EC 5.3.1.6). Catalysed by ribose 5-phosphate isomerase B: rpiB (TLA_TLA_00701), derI1 (TLA_TLA_02241).
D-Glyceraldehyde 3-phosphate + Sedoheptulose 7-phosphate <=> D-Erythrose 4-phosphate + D-Fructose 6-phosphate. Sedoheptulose 7-phosphate + D-Glyceraldehyde 3-phosphate <=> D-Erythrose 4-phosphate + D-Fructose 6-phosphate (R08575, EC 2.2.1.2). Catalysed by transaldolase: tal_1 (TLA_TLA_01543), tal_2 (TLA_TLA_01896).
D-Fructose 6-phosphate <=> D-Fructose 1,6-bisphosphate. D-Fructose 1,6-bisphosphate + H2O <=> D-Fructose 6-phosphate + Orthophosphate (R00762, EC 3.1.3.11). Catalysed by fructose-1,6-bisphosphatase I: fbp (TLA_TLA_01602).
D-Fructose 6-phosphate <=> D-Fructose 1,6-bisphosphate. Diphosphate + D-Fructose 6-phosphate <=> Orthophosphate + D-Fructose 1,6-bisphosphate (R00764, EC 2.7.1.90). Catalysed by diphosphate-dependent phosphofructokinase: pfp (TLA_TLA_00092); ATP-dependent phosphofructokinase / diphosphate-dependent phosphofructokinase: pfkA2.
L-2-Aminoadipate <=> 2-Oxoadipate. L-2-Aminoadipate + 2-Oxoglutarate <=> 2-Oxoadipate + L-Glutamate (R01939, EC 2.6.1.39). Catalysed by 2-aminoadipate transaminase: lysN.
2-Oxoadipate <=> Glutaryl-CoA. 2-Oxoadipate + CoA + NAD+ <=> Glutaryl-CoA + CO2 + NADH + H+ (R01933, EC 1.2.1.-). Catalysed by dihydrolipoyl dehydrogenase: lpdC, lpd, pdhD.
Deacetylcephalosporin C <=> Cephalosporin C. Cephalosporin C + H2O <=> Deacetylcephalosporin C + Acetate (R03062, EC 3.1.1.41). Catalysed by cephalosporin-C deacetylase: axeA (TLA_TLA_02166).
Indole <=> L-Tryptophan. L-Serine + Indole <=> L-Tryptophan + H2O (R00674, EC 4.2.1.20). Catalysed by tryptophan synthase alpha chain: trpA; tryptophan synthase beta chain: trpB.
Propanoyl-CoA <=> (S)-Methylmalonyl-CoA. ATP + Propanoyl-CoA + HCO3- <=> ADP + Orthophosphate + (S)-Methylmalonyl-CoA (R01859, EC 6.4.1.3). Catalysed by acetyl-CoA/propionyl-CoA/long-chain acyl-CoA carboxylase, biotin carboxylase, biotin carboxyl carrier protein: accA1_1; propionyl-CoA/long-chain acyl-CoA carboxylase carboxyl transferase subunit: accD5 (TLA_TLA_00795).
Prephenate <=> 3-(4-Hydroxyphenyl)pyruvate. Prephenate + NAD+ <=> 3-(4-Hydroxyphenyl)pyruvate + CO2 + NADH + H+ (R01728, EC 1.3.1.12). Catalysed by prephenate dehydrogenase: tyrA_1 (TLA_TLA_00164).
Isocitrate <=> Oxalosuccinate. Isocitrate + NADP+ <=> Oxalosuccinate + NADPH + H+ (R01899, EC 1.1.1.42). Catalysed by isocitrate dehydrogenase: icd (TLA_TLA_02340).
Oxalosuccinate <=> 2-Oxoglutarate. Oxalosuccinate <=> 2-Oxoglutarate + CO2 (R00268, EC 1.1.1.42). Catalysed by isocitrate dehydrogenase: icd.
(S)-Malate <=> Fumarate. (S)-Malate <=> Fumarate + H2O (R01082, EC 4.2.1.2). Catalysed by fumarate hydratase, class I: fumA (TLA_TLA_01768); fumarate hydratase, class II: fumC (TLA_TLA_01827).
D-Glucose 1-phosphate <=> alpha-D-Glucose 6-phosphate (R00959, EC 5.4.2.2). Catalysed by phosphoglucomutase: pgm_1 (TLA_TLA_00259).
alpha-D-Glucose 6-phosphate <=> beta-D-Glucose 6-phosphate (R02739, EC 5.1.3.15, 5.3.1.9). Catalysed by glucose-6-phosphate 1-epimerase: yeaD (TLA_TLA_00914); glucose-6-phosphate isomerase: pgi (TLA_TLA_02060).
beta-D-Glucose 6-phosphate <=> D-Glucono-1,5-lactone 6-phosphate. beta-D-Glucose 6-phosphate + NADP+ <=> D-Glucono-1,5-lactone 6-phosphate + NADPH + H+ (R02736, EC 1.1.1.363, 1.1.1.49). Catalysed by glucose-6-phosphate 1-dehydrogenase: zwf2 (TLA_TLA_02660).
D-Glucono-1,5-lactone 6-phosphate <=> 6-Phospho-D-gluconate. D-Glucono-1,5-lactone 6-phosphate + H2O <=> 6-Phospho-D-gluconate (R02035, EC 3.1.1.31). Catalysed by 6-phosphogluconolactonase: pgl_2 (TLA_TLA_02658); 6-phosphogluconolactonase: pgl_1 (TLA_TLA_01236).
6-Phospho-D-gluconate <=> D-Ribulose 5-phosphate. 6-Phospho-D-gluconate + NADP+ <=> D-Ribulose 5-phosphate + CO2 + NADPH + H+ (R01528, EC 1.1.1.44). Catalysed by 6-phosphogluconate dehydrogenase: gnd (TLA_TLA_00711), TLA_TLA_01614.
6-Phospho-D-gluconate <=> D-Ribulose 5-phosphate. 6-Phospho-D-gluconate + NAD+ <=> D-Ribulose 5-phosphate + CO2 + NADH + H+ (R10221, EC 1.1.1.343). Catalysed by 6-phosphogluconate dehydrogenase: gnd, TLA_TLA_01614.
beta-D-Glucose 6-phosphate <=> D-Glucono-1,5-lactone 6-phosphate. beta-D-Glucose 6-phosphate + NAD+ <=> D-Glucono-1,5-lactone 6-phosphate + NADH + H+ (R10907, EC 1.1.1.363, 1.1.1.388). Catalysed by glucose-6-phosphate 1-dehydrogenase: zwf2; NAD+ dependent glucose-6-phosphate dehydrogenase: udh_2 (TLA_TLA_02453).
alpha-D-Glucose 6-phosphate <=> beta-D-Fructose 6-phosphate (R02740, EC 5.3.1.9). Catalysed by glucose-6-phosphate isomerase: pgi.
alpha-D-Glucose 6-phosphate <=> D-Fructose 6-phosphate (R13199, EC 5.3.1.9). Catalysed by glucose-6-phosphate isomerase: pgi.
D-Glucose 1-phosphate <=> D-Glucose 6-phosphate (R08639, EC 5.4.2.2). Catalysed by phosphoglucomutase: pgm_1.
D-Glucose 6-phosphate <=> D-Glucose. ATP + D-Glucose <=> ADP + D-Glucose 6-phosphate (R00299, EC 2.7.1.2). Catalysed by glucokinase: nagK (TLA_TLA_02012), nanK (TLA_TLA_02788).
D-Gluconic acid <=> 6-Phospho-D-gluconate. ATP + D-Gluconic acid <=> ADP + 6-Phospho-D-gluconate (R01737, EC 2.7.1.12). Catalysed by gluconokinase: TLA_TLA_01921.
D-Glucose 6-phosphate <=> D-Fructose 6-phosphate (R00771, EC 5.3.1.9). Catalysed by glucose-6-phosphate isomerase: pgi.
myo-Inositol <=> 2,4,6/3,5-Pentahydroxycyclohexanone. myo-Inositol + NAD+ <=> 2,4,6/3,5-Pentahydroxycyclohexanone + NADH + H+ (R01183, EC 1.1.1.18). Catalysed by myo-inositol 2-dehydrogenase / D-chiro-inositol 1-dehydrogenase: iolG_1 (TLA_TLA_01428), iolG_2 (TLA_TLA_01781), idhA (TLA_TLA_01906), iolG_3 (TLA_TLA_01912).
Starch <=> D-Glucose 1-phosphate. Starch + Orthophosphate <=> Amylose + D-Glucose 1-phosphate (R02111, EC 2.4.1.1). Catalysed by glycogen phosphorylase: malP_1 (TLA_TLA_01225), malP_2 (TLA_TLA_02330); 4-alpha-glucanotransferase: malQ (TLA_TLA_00770).
Starch <=> Maltose + Dextrin. Starch <=> Dextrin + Maltose (R02112, EC 3.2.1.1, 3.2.1.133). Catalysed by alpha-amylase: aml (TLA_TLA_01894); cyclomaltodextrinase / maltogenic alpha-amylase / neopullulanase: nplT (TLA_TLA_00224).
Maltodextrin <=> Maltose. Maltodextrin + H2O <=> Maltose (R11262, EC 3.2.1.1, 3.2.1.133). Catalysed by alpha-amylase: aml; cyclomaltodextrinase / maltogenic alpha-amylase / neopullulanase: nplT.
alpha,alpha-Trehalose <=> D-Glucose. alpha,alpha-Trehalose + Orthophosphate <=> D-Glucose + beta-D-Glucose 1-phosphate (R02727, EC 2.4.1.64). Catalysed by alpha,alpha-trehalose phosphorylase: treP (TLA_TLA_00698).
L-Homoserine <=> O-Succinyl-L-homoserine. Succinyl-CoA + L-Homoserine <=> CoA + O-Succinyl-L-homoserine (R01777, EC 2.3.1.46). Catalysed by homoserine O-acetyltransferase/O-succinyltransferase: metX (TLA_TLA_00127).
O-Succinyl-L-homoserine <=> Succinate + L-Cystathionine. O-Succinyl-L-homoserine + L-Cysteine <=> L-Cystathionine + Succinate (R03260, EC 2.5.1.48). Catalysed by cystathionine gamma-synthase: metB (TLA_TLA_01067).
Succinate <=> Succinyl-CoA. ATP + Succinate + CoA <=> ADP + Orthophosphate + Succinyl-CoA (R00405, EC 6.2.1.5). Catalysed by succinyl-CoA synthetase alpha subunit: sucD_1 (TLA_TLA_00833); succinyl-CoA synthetase beta subunit: sucC (TLA_TLA_00834).
Succinate <=> Fumarate. Quinone + Succinate <=> Hydroquinone + Fumarate (R02164, EC 1.3.5.1). Catalysed by succinate dehydrogenase flavoprotein subunit: frdA (TLA_TLA_00643); succinate dehydrogenase iron-sulfur subunit: frdB (TLA_TLA_00642); succinate dehydrogenase cytochrome b subunit: TLA_TLA_00644.
Succinate <=> Succinyl-CoA. Succinyl-CoA + Acetate <=> Acetyl-CoA + Succinate (R10343, EC 2.8.3.18). Catalysed by succinyl-CoA:acetate CoA-transferase: TLA_TLA_02089.
L-Threonine <=> Glycine. L-Threonine <=> Glycine + Acetaldehyde (R00751, EC 4.1.2.48). Catalysed by threonine aldolase: ltaA (TLA_TLA_02578).
L-Threonine <=> 2-Oxobutanoate. L-Threonine <=> 2-Oxobutanoate + Ammonia (R00996, EC 4.3.1.19). Catalysed by threonine dehydratase: ilvA.
gamma-Carotene <=> Chlorobactene. gamma-Carotene + 2 Acceptor <=> Chlorobactene + 2 Reduced acceptor (R07541, EC 1.3.99.39). Catalysed by carotenoid phi-ring synthase / carotenoid chi-ring synthase: pds (TLA_TLA_02530).
Fe-coproporphyrin III <=> Coproporphyrin III. Fe-coproporphyrin III + 2 H+ <=> Coproporphyrin III + Fe2+ (R11329, EC 4.99.1.9). Catalysed by protoporphyrin/coproporphyrin ferrochelatase: hemH.
Aminofructose 6-phosphate <=> Iminoerythrose 4-phosphate. Aminofructose 6-phosphate + D-Ribose 5-phosphate <=> Iminoerythrose 4-phosphate + Sedoheptulose 7-phosphate (R06590, EC 2.2.1.1). Catalysed by transketolase: tkt_1, dxs_2, tkt_2, dxs_3, fas2.
AMP <=> ADP. ATP + AMP <=> 2 ADP (R00127, EC 2.7.4.3). Catalysed by adenylate kinase: adk (TLA_TLA_02466).
IMP <=> 1-(5'-Phosphoribosyl)-5-formamido-4-imidazolecarboxamide. IMP + H2O <=> 1-(5'-Phosphoribosyl)-5-formamido-4-imidazolecarboxamide (R01127, EC 3.5.4.10). Catalysed by phosphoribosylaminoimidazolecarboxamide formyltransferase / IMP cyclohydrolase: purH (TLA_TLA_00829).
IMP <=> Xanthosine 5'-phosphate. IMP + NAD+ + H2O <=> Xanthosine 5'-phosphate + NADH + H+ (R01130, EC 1.1.1.205). Catalysed by IMP dehydrogenase: TLA_TLA_00850, guaB_1 (TLA_TLA_00851).
Xanthosine 5'-phosphate <=> Xanthine. Xanthosine 5'-phosphate + Diphosphate <=> Xanthine + 5-Phospho-alpha-D-ribose 1-diphosphate (R02142, EC 2.4.2.8). Catalysed by hypoxanthine phosphoribosyltransferase: hpt (TLA_TLA_02178).
Xanthosine 5'-phosphate <=> Xanthosine. Xanthosine 5'-phosphate + H2O <=> Xanthosine + Orthophosphate (R02719, EC 3.1.3.5). Catalysed by 5'-nucleotidase: yhcR (TLA_TLA_01324); 5'-nucleotidase: nagD (TLA_TLA_00204).
Xanthosine <=> Xanthine. Xanthosine + Orthophosphate <=> Xanthine + alpha-D-Ribose 1-phosphate (R02297, EC 2.4.2.1). Catalysed by purine-nucleoside phosphorylase: punA (TLA_TLA_00803); purine-nucleoside phosphorylase: deoD (TLA_TLA_02398).
Sulfate <=> Adenylyl sulfate. ATP + Sulfate <=> Diphosphate + Adenylyl sulfate (R00529, EC 2.7.7.4). Catalysed by sulfate adenylyltransferase subunit 1: cysNC (TLA_TLA_02283); sulfate adenylyltransferase subunit 2: cysD (TLA_TLA_02282).
L-Asparagine <=> L-Aspartate. ATP + L-Aspartate + L-Glutamine + H2O <=> AMP + Diphosphate + L-Asparagine + L-Glutamate (R00578, EC 6.3.5.4). Catalysed by asparagine synthase (glutamine-hydrolysing): asnB (TLA_TLA_01818).
(S)-Lactate <=> Pyruvate. (S)-Lactate + NAD+ <=> Pyruvate + NADH + H+ (R00703, EC 1.1.1.27). Catalysed by L-lactate dehydrogenase: ldh2 (TLA_TLA_01214).
Ethanol <=> Acetaldehyde. Ethanol + NADP+ <=> Acetaldehyde + NADPH + H+ (R00746, EC 1.1.1.2). Catalysed by alcohol dehydrogenase (NADP+): adhC (TLA_TLA_01744).
5-Phosphoribosylamine <=> 5-Phospho-alpha-D-ribose 1-diphosphate. 5-Phosphoribosylamine + Diphosphate + L-Glutamate <=> L-Glutamine + 5-Phospho-alpha-D-ribose 1-diphosphate + H2O (R01072, EC 2.4.2.14). Catalysed by amidophosphoribosyltransferase: purF (TLA_TLA_02328).
L-Leucine <=> 4-Methyl-2-oxopentanoate. L-Leucine + 2-Oxoglutarate <=> 4-Methyl-2-oxopentanoate + L-Glutamate (R01090, EC 2.6.1.42). Catalysed by branched-chain amino acid aminotransferase: ilvE.
Butanoyl-CoA <=> Crotonoyl-CoA. Butanoyl-CoA + FAD <=> FADH2 + Crotonoyl-CoA (R01175, EC 1.3.3.6). Catalysed by acyl-CoA oxidase: fadE.
alpha-D-Glucose <=> beta-D-Glucose (R01602, EC 5.1.3.3). Catalysed by aldose 1-epimerase: TLA_TLA_00386.
beta-D-Glucose <=> beta-D-Glucose 6-phosphate. ATP + beta-D-Glucose <=> ADP + beta-D-Glucose 6-phosphate (R01600, EC 2.7.1.2). Catalysed by glucokinase: nagK, nanK.
beta-D-Glucose <=> beta-D-Glucose 6-phosphate. Polyphosphate + beta-D-Glucose <=> Polyphosphate + beta-D-Glucose 6-phosphate (R02187, EC 2.7.1.63). Catalysed by polyphosphate glucokinase: ppgK (TLA_TLA_02068).
Apo-[acyl-carrier protein] <=> Acyl-carrier protein. CoA + Apo-[acyl-carrier protein] <=> Adenosine 3',5'-bisphosphate + Acyl-carrier protein (R01625, EC 2.7.8.7). Catalysed by holo-[acyl-carrier protein] synthase: acpS (TLA_TLA_00871).
alpha-D-Glucose <=> alpha-D-Glucose 6-phosphate. ATP + alpha-D-Glucose <=> ADP + alpha-D-Glucose 6-phosphate (R01786, EC 2.7.1.2). Catalysed by glucokinase: nagK, nanK.
alpha-D-Glucose <=> alpha-D-Glucose 6-phosphate. Polyphosphate + alpha-D-Glucose <=> Polyphosphate + alpha-D-Glucose 6-phosphate (R02189, EC 2.7.1.63). Catalysed by polyphosphate glucokinase: ppgK.
N-Acetylornithine <=> N-Acetyl-L-glutamate 5-semialdehyde. N-Acetylornithine + 2-Oxoglutarate <=> N-Acetyl-L-glutamate 5-semialdehyde + L-Glutamate (R02283, EC 2.6.1.11). Catalysed by acetylornithine/N-succinyldiaminopimelate aminotransferase: argD (TLA_TLA_00508).
Prunasin <=> Mandelonitrile. Prunasin + H2O <=> Mandelonitrile + D-Glucose (R02558, EC 3.2.1.21). Catalysed by beta-glucosidase: bglB_1, bglB_2, bglB_3, TLA_TLA_01097, TLA_TLA_01175, apy, xyl3A; beta-glucosidase: bglB_5.
Long-chain acyl-CoA <=> Long-chain alcohol. Long-chain acyl-CoA + 2 NADPH + 2 H+ <=> Long-chain alcohol + 2 NADP+ + CoA (R10104, EC 1.2.1.84). Catalysed by alcohol-forming fatty acyl-CoA reductase: TLA_TLA_00212.
Long-chain alcohol <=> Wax ester. Long-chain acyl-CoA + Long-chain alcohol <=> CoA + Wax ester (R13459, EC 2.3.1.75). Catalysed by wax synthase / diacylglycerol O-acyltransferase: tgs1.
Prunasin <=> Amygdalin. Prunasin + D-Glucose <=> Amygdalin + H2O (R02985, EC 3.2.1.21). Catalysed by beta-glucosidase: bglB_1, bglB_2, bglB_3, TLA_TLA_01097, TLA_TLA_01175, apy, xyl3A; beta-glucosidase: bglB_5.
Links (S)-2-Methylbutanoyl-CoA and CoA. (S)-2-Methylbutanoyl-CoA + Enzyme N6-(dihydrolipoyl)lysine <=> CoA + [Dihydrolipoyllysine-residue (2-methylpropanoyl)transferase] S-(2-methylbutanoyl)dihydrolipoyllysine (R03174, EC 2.3.1.168). Catalysed by 2-oxoisovalerate dehydrogenase E2 component (dihydrolipoyl transacylase): pdhC_2 (TLA_TLA_01321).
5-Phosphoribosylamine <=> 5'-Phosphoribosylglycinamide. ATP + 5-Phosphoribosylamine + Glycine <=> ADP + Orthophosphate + 5'-Phosphoribosylglycinamide (R04144, EC 6.3.4.13). Catalysed by phosphoribosylamine---glycine ligase: purD (TLA_TLA_02269).
5'-Phosphoribosylglycinamide <=> 5'-Phosphoribosyl-N-formylglycinamide. 10-Formyltetrahydrofolate + 5'-Phosphoribosylglycinamide <=> Tetrahydrofolate + 5'-Phosphoribosyl-N-formylglycinamide (R04325, EC 2.1.2.2). Catalysed by phosphoribosylglycinamide formyltransferase 1: purN (TLA_TLA_00830).
5'-Phosphoribosyl-N-formylglycinamide <=> 2-(Formamido)-N1-(5'-phosphoribosyl)acetamidine. ATP + 5'-Phosphoribosyl-N-formylglycinamide + L-Glutamine + H2O <=> ADP + Orthophosphate + 2-(Formamido)-N1-(5'-phosphoribosyl)acetamidine + L-Glutamate (R04463, EC 6.3.5.3). Catalysed by phosphoribosylformylglycinamidine synthase subunit PurS: purS (TLA_TLA_02291); phosphoribosylformylglycinamidine synthase subunit PurQ / glutaminase: purQ; phosphoribosylformylglycinamidine synthase subunit PurL: purL (TLA_TLA_02295).
2-(Formamido)-N1-(5'-phosphoribosyl)acetamidine <=> Aminoimidazole ribotide. ATP + 2-(Formamido)-N1-(5'-phosphoribosyl)acetamidine <=> ADP + Orthophosphate + Aminoimidazole ribotide (R04208, EC 6.3.3.1). Catalysed by phosphoribosylformylglycinamidine cyclo-ligase: purM (TLA_TLA_02329).
Aminoimidazole ribotide <=> 5-Carboxyamino-1-(5-phospho-D-ribosyl)imidazole. ATP + Aminoimidazole ribotide + HCO3- <=> ADP + Orthophosphate + 5-Carboxyamino-1-(5-phospho-D-ribosyl)imidazole (R07404, EC 6.3.4.18). Catalysed by 5-(carboxyamino)imidazole ribonucleotide synthase: purK (TLA_TLA_00792).
5-Carboxyamino-1-(5-phospho-D-ribosyl)imidazole <=> 1-(5-Phospho-D-ribosyl)-5-amino-4-imidazolecarboxylate (R07405, EC 5.4.99.18). Catalysed by 5-(carboxyamino)imidazole ribonucleotide mutase: purE (TLA_TLA_00791).
1-(5-Phospho-D-ribosyl)-5-amino-4-imidazolecarboxylate <=> 1-(5'-Phosphoribosyl)-5-amino-4-(N-succinocarboxamide)-imidazole. ATP + 1-(5-Phospho-D-ribosyl)-5-amino-4-imidazolecarboxylate + L-Aspartate <=> ADP + Orthophosphate + 1-(5'-Phosphoribosyl)-5-amino-4-(N-succinocarboxamide)-imidazole (R04591, EC 6.3.2.6). Catalysed by phosphoribosylaminoimidazole-succinocarboxamide synthase: purC (TLA_TLA_02285).
1-(5'-Phosphoribosyl)-5-amino-4-(N-succinocarboxamide)-imidazole <=> 1-(5'-Phosphoribosyl)-5-amino-4-imidazolecarboxamide. 1-(5'-Phosphoribosyl)-5-amino-4-(N-succinocarboxamide)-imidazole <=> Fumarate + 1-(5'-Phosphoribosyl)-5-amino-4-imidazolecarboxamide (R04559, EC 4.3.2.2). Catalysed by adenylosuccinate lyase: purB (TLA_TLA_02276).
1-(5'-Phosphoribosyl)-5-amino-4-imidazolecarboxamide <=> 1-(5'-Phosphoribosyl)-5-formamido-4-imidazolecarboxamide. 10-Formyltetrahydrofolate + 1-(5'-Phosphoribosyl)-5-amino-4-imidazolecarboxamide <=> Tetrahydrofolate + 1-(5'-Phosphoribosyl)-5-formamido-4-imidazolecarboxamide (R04560, EC 2.1.2.3). Catalysed by phosphoribosylaminoimidazolecarboxamide formyltransferase / IMP cyclohydrolase: purH.
2-Octaprenyl-6-methoxy-1,4-benzoquinone <=> 2-Octaprenyl-3-methyl-6-methoxy-1,4-benzoquinone. 2-Octaprenyl-6-methoxy-1,4-benzoquinone + S-Adenosyl-L-methionine <=> 2-Octaprenyl-3-methyl-6-methoxy-1,4-benzoquinone + S-Adenosyl-L-homocysteine (R04990). Catalysed by demethylmenaquinone methyltransferase / 2-methoxy-6-polyprenyl-1,4-benzoquinol methylase: menG_2.
Very-long-chain acyl-CoA <=> Very-long-chain alpha-carboxyacyl-CoA. ATP + Very-long-chain acyl-CoA + HCO3- <=> ADP + Orthophosphate + Very-long-chain alpha-carboxyacyl-CoA (R13256, EC 6.4.1.-). Catalysed by acetyl-CoA/propionyl-CoA/long-chain acyl-CoA carboxylase, biotin carboxylase, biotin carboxyl carrier protein: accA1_1; propionyl-CoA/long-chain acyl-CoA carboxylase carboxyl transferase subunit: accD5.
Links Very-long-chain acyl-[acyl-carrier protein] and Very-long-chain trans-2-enoyl-[acyl-carrier protein]. Very-long-chain acyl-[acyl-carrier protein] + NAD+ <=> Very-long-chain trans-2-enoyl-[acyl-carrier protein] + NADH + H+ (R13265, EC 1.3.1.118). Catalysed by meromycolic acid enoyl-[acyl-carrier protein] reductase: inhA.
Links Sinigrin and Sinigrin-6-phosphate. Sinigrin + Protein N(pi)-phospho-L-histidine <=> Sinigrin-6-phosphate + Protein histidine (R13791, EC 2.7.1.-). Catalysed by beta-glucoside PTS system EIICBA component: bglF (TLA_TLA_01450).
UDP-glucose <=> D-Glucose 1-phosphate. UTP + D-Glucose 1-phosphate <=> Diphosphate + UDP-glucose (R00289, EC 2.7.7.9). Catalysed by UTP--glucose-1-phosphate uridylyltransferase: TLA_TLA_01022.
UDP-glucose <=> Amylose. UDP-glucose + Amylose <=> UDP + Amylose (R00292, EC 2.4.1.11). Catalysed by glycogen synthase: TLA_TLA_01302.
D-Fructose <=> D-Fructose 6-phosphate. ATP + D-Fructose <=> ADP + D-Fructose 6-phosphate (R00760, EC 2.7.1.4). Catalysed by fructokinase: scrK (TLA_TLA_02813).
Sucrose <=> D-Fructose. Sucrose + H2O <=> D-Fructose + D-Glucose (R00801, EC 3.2.1.20, 3.2.1.26). Catalysed by alpha-glucosidase: malZ (TLA_TLA_01648), malL_2 (TLA_TLA_02305); beta-fructofuranosidase: bfrA_1 (TLA_TLA_00709), bfrA_2 (TLA_TLA_02921), bfrA_3 (TLA_TLA_02922).
UDP-glucose <=> alpha,alpha'-Trehalose 6-phosphate. UDP-glucose + alpha-D-Glucose 6-phosphate <=> UDP + alpha,alpha'-Trehalose 6-phosphate (R02737, EC 2.4.1.15). Catalysed by trehalose 6-phosphate synthase: otsA (TLA_TLA_02955).
alpha,alpha'-Trehalose 6-phosphate <=> alpha,alpha-Trehalose. alpha,alpha'-Trehalose 6-phosphate + H2O <=> alpha,alpha-Trehalose + Orthophosphate (R02778, EC 3.1.3.12). Catalysed by trehalose 6-phosphate phosphatase: otsB (TLA_TLA_02956).
(S)-3-Methyl-2-oxopentanoic acid + Enzyme N6-(lipoyl)lysine <=> [Dihydrolipoyllysine-residue (2-methylpropanoyl)transferase] S-(2-methylbutanoyl)dihydrolipoyllysine + CO2 (R04225, EC 1.2.4.4). Catalysed by 2-oxoisovalerate dehydrogenase E1 component subunit alpha: bkdA (TLA_TLA_01323); 2-oxoisovalerate dehydrogenase E1 component subunit beta: bkdB (TLA_TLA_01322); 2-oxoisovalerate dehydrogenase E1 component: acoB (TLA_TLA_01103).
Prephytoene diphosphate <=> all-trans-Phytoene + Diphosphate (R07270, EC 2.5.1.32). Catalysed by 15-cis-phytoene synthase: crtB.
Enzyme N6-(dihydrolipoyl)lysine + NAD+ <=> Enzyme N6-(lipoyl)lysine + NADH + H+ (R07618, EC 1.8.1.4). Catalysed by dihydrolipoyl dehydrogenase: lpdC, lpd, pdhD.
Long-chain acyl-[acyl-carrier protein] + NAD+ <=> Long-chain trans-2-enoyl-[acyl-carrier protein] + NADH + H+ (R13261, EC 1.3.1.118). Catalysed by meromycolic acid enoyl-[acyl-carrier protein] reductase: inhA.

Other genes on the map:
ppdK (TLA_TLA_01448): Pyruvate, phosphate dikinase [K01006; EC 2.7.9.1]

Modules complete in this genome:
Valine/isoleucine biosynthesis, pyruvate => valine / 2-oxobutanoate => isoleucine (M00019)
Cysteine biosynthesis, serine => cysteine (M00021)
Phenylalanine biosynthesis, chorismate => phenylpyruvate => phenylalanine (M00024)
Riboflavin biosynthesis, plants and bacteria, GTP => riboflavin/FMN/FAD (M00125)
Histidine biosynthesis, PRPP => histidine (M00026)
Glyoxylate cycle (M00012)
Threonine biosynthesis, aspartate => homoserine => threonine (M00018)
Lycopene biosynthesis, geranylgeranyl-PP => lycopene (M00097)
Leucine biosynthesis, 2-oxoisovalerate => 2-oxoisocaproate (M00432)
Siroheme biosynthesis, glutamyl-tRNA => siroheme (M00846)
Ornithine-ammonia cycle (M00978)
